output (mishakula-group/BioEMMA_article): tRNA-uridine 2-thiolation and selenation (bacteria)
Organism: an organism or community that the file does not name
3 reactions and 4 genes.

1. S-adenosyl-L-methionine:tRNA 5-methylaminomethyl-2-thiouridinemethyltransferase, EC 2.1.1.61
   S-Adenosyl-L-methionine + tRNA containing 5-aminomethyl-2-thiouridine -> H+ + S-Adenosyl-homocysteine + tRNA containing 5-methylaminomethyl-2-thiouridylate  (cytosol)
   Genes: GJPNBCKF_01050
   KEGG R00601; MetaNetX MNXR106599

2. RXN-9787, EC 2.8.1.7
   L-Cysteine + a [ThiI sulfur-carrier protein]-L-cysteine -> L-Alanine + a ThiI persulfide  (cytosol)
   Genes: GJPNBCKF_00309 or GJPNBCKF_00862 or GJPNBCKF_01249

3. RXN-9788, EC 2.8.1.7
   2 Reducedferredoxin + a ThiI persulfide + Adenylated-ThiS-Proteins -> AMP + 2 Oxidizedferredoxin + a [ThiI sulfur-carrier protein]-L-cysteine + C-terminal Gly-NH-CH(2)-C(O)SH residue  (cytosol)
   Genes: GJPNBCKF_00309 or GJPNBCKF_00862 or GJPNBCKF_01249

Genes: GJPNBCKF_01050, GJPNBCKF_00309, GJPNBCKF_00862, GJPNBCKF_01249